One subsystem of EMBL GEMs Sphingomonas wittichii YR128, a genome-scale metabolic model of Sphingomonas wittichii YR128: 29 reactions and 10 genes.
The model file names no subsystems; reactions are grouped by the subsystem or pathway that their identifiers have in BiGG, VMH, KEGG or MetaCyc, so a group may be only a fragment of its pathway.

1. 3,4DHBZt2
   3,4-Dihydroxybenzoate [extracellular space] <-> 3,4-Dihydroxybenzoate [periplasm]

2. DHCINM transport via diffusion  extracellular to periplasm
   3,4-Dihydroxy-trans-cinnamate [extracellular space] <-> 3,4-Dihydroxy-trans-cinnamate [periplasm]

3. 3-methylbutanoic acid transport via diffusion (extracellular to periplasm)
   3-Methylbutanoic acid [extracellular space] <-> 3-Methylbutanoic acid [periplasm]
   Genes: WP_037527299.1

4. 4-hydroxybenzaldehyde transport via diffusion (extracellular to periplasm)
   4-Hydroxybenzaldehyde [extracellular space] <-> 4-Hydroxybenzaldehyde [periplasm]
   Genes: WP_037527299.1

5. 4-Hydroxybenzoate transport (extracellular)
   4-Hydroxybenzoate [extracellular space] <-> 4-Hydroxybenzoate [periplasm]
   Genes: WP_037527299.1

6. Arsenate transporter (extracellular to periplasm)
   Arsenate [extracellular space] <-> Arsenate [periplasm]
   Genes: WP_037527299.1

7. Benzyl alcohol transport via diffusion (extraorganism to periplasm)
   Benzyl alcohol [periplasm] <-> Benzyl alcohol [extracellular space]
   Genes: WP_037527299.1

8. Benzoate transport via diffusion (extracellular to periplasm)
   Benzoate [extracellular space] <-> Benzoate [periplasm]
   Genes: WP_037527299.1

9. Cromate transport via diffusion (extracellular to periplasm)
   Chromate [extracellular space] <-> Chromate [periplasm]
   Genes: WP_037527299.1

10. Fatty acid (dodecanoate) transport via facilitated irreversible diffusion (extracellular to periplasm)
   Dodecanoate (n-C12:0) [extracellular space] -> Dodecanoate (n-C12:0) [periplasm]
   Genes: WP_037524879.1

11. Fe-enterobactin transport via ton system (extracellular)
   Fe-enterobactin [extracellular space] + H+ [periplasm] -> H+ [cytosol] + Fe-enterobactin [periplasm]
   Genes: WP_037522586.1 and WP_037524712.1 and WP_037524734.1 and WP_081912176.1

12. Ferulate transport via diffusion  extracellular to periplasm
   Ferulate [extracellular space] <-> Ferulate [periplasm]

13. Guanine transport via diffusion (extracellular to periplasm)
   Guanine [extracellular space] <-> Guanine [periplasm]
   Genes: WP_037527299.1

14. Hexadecanoate transport via facilitated irreversible diffusion (extracellular to periplasm)
   Hexadecanoate (n-C16:0) [extracellular space] -> Hexadecanoate (n-C16:0) [periplasm]
   Genes: WP_037524879.1

15. Hexadecenoate transport via facilitated irreversible diffusion (extracellular to periplasm)
   Hexadecenoate (n-C16:1) [extracellular space] -> Hexadecenoate (n-C16:1) [periplasm]
   Genes: WP_037524879.1

16. 4-hydroxyphenylacetate transport via diffusion (extracellular to periplasm)
   4-Hydroxyphenylacetate [extracellular space] <-> 4-Hydroxyphenylacetate [periplasm]
   Genes: WP_081911773.1

17. Isobutyrate transport via diffusion (extracellular to periplasm)
   Isobutyrate [extracellular space] <-> Isobutyrate [periplasm]
   Genes: WP_037527299.1

18. Octadecanoate transport via facilitated irreversible diffusion (extracellular to periplasm)
   Octadecanoate (n-C18:0) [extracellular space] -> Octadecanoate (n-C18:0) [periplasm]
   Genes: WP_037524879.1

19. Octadecenoate (n-C18:1) transport via facilitated irreversible diffusion (extracellular to periplasm)
   Octadecenoate (n-C18:1) [extracellular space] -> Octadecenoate (n-C18:1) [periplasm]
   Genes: WP_037524879.1

20. Oxalate:Formate antiporter (extracellular to periplasm)
   Oxalate [extracellular space] <-> Oxalate [periplasm]
   Genes: WP_037527299.1

21. Toluene  outer membrane porin transport
   Toluene [extracellular space] <-> Toluene [periplasm]
   Genes: WP_037527299.1

22. Tetradecanoate transport via facilitated irreversible diffusion (extracellular to periplasm)
   Tetradecanoate (n-C14:0) [extracellular space] -> Tetradecanoate (n-C14:0) [periplasm]
   Genes: WP_037524879.1

23. Tetradecenoate transport via facilitated irreversible diffusion (extracellular to periplasm)
   Tetradecenoate (n-C14:1) [extracellular space] -> Tetradecenoate (n-C14:1) [periplasm]
   Genes: WP_037524879.1

24. Vanillin transport via diffusion  extracellular to periplasm
   Vanillin [extracellular space] <-> Vanillin [periplasm]

25. Vanillate transport via diffusion  extracellular to periplasm
   Vanillate [extracellular space] <-> Vanillate [periplasm]

26. Novobiocin transport via diffusion (extracellular to periplasm)
   Novobiocin [extracellular space] <-> Novobiocin [periplasm]
   Genes: none (spontaneous)

27. Novobiocin transport via TolC system
   H+ [periplasm] + Novobiocin [periplasm] -> H+ [cytosol] + Novobiocin [extracellular space]
   Genes: WP_037524863.1 and WP_051935167.1 and WP_081911877.1

28. Rifampin transport via diffusion (extracellular to periplasm)
   Rifampin [extracellular space] <-> Rifampin [periplasm]
   Genes: none (spontaneous)

29. Rifampin transport via TolC system
   H+ [periplasm] + Rifampin [periplasm] -> H+ [cytosol] + Rifampin [extracellular space]
   Genes: WP_037524863.1 and WP_051935167.1 and WP_081911877.1

Genes: WP_037527299.1, WP_037524879.1, WP_037522586.1, WP_037524712.1, WP_037524734.1, WP_081912176.1, WP_081911773.1, WP_037524863.1, WP_051935167.1, WP_081911877.1

Subsystem: Transport, Outer Membrane